Glucosinolate biosynthesis in Listeria monocytogenes serovar 1/2a (strain ATCC BAA-679 / EGD-e)
Subsystem of Path2Models BMID000000141576, a genome-scale metabolic model of Listeria monocytogenes serovar 1/2a (strain ATCC BAA-679 / EGD-e). It holds 3 reactions and 3 genes.
The model assigns no subsystems; reactions are grouped by the KEGG pathway of their KEGG reaction, so a group may be only a fragment of its pathway. Arrows are two-way because the pipeline did not curate directions.

1. L-Valine:2-oxoglutarate aminotransferase, EC 2.6.1.42, 2.6.1.6
   3-methyl-2-oxobutanoate + L-glutamate <-> L-valine zwitterion + 2-oxoglutarate  (intracellular)
   Genes: lmo0978 or MetaCyc_LMO1619_MONOMER
   KEGG R01214

2. L-Isoleucine:2-oxoglutarate aminotransferase, EC 2.6.1.42, 2.6.1.67
   2-oxoglutarate + L-isoleucine zwitterion <-> (S)-3-methyl-2-oxovalerate + L-glutamate  (intracellular)
   Genes: lmo0978 or MetaCyc_LMO0978_MONOMER
   KEGG R02199

3. L-Leucine:2-oxoglutarate aminotransferase, EC 2.6.1.42, 2.6.1.6, 2.6.1.67
   4-methyl-2-oxopentanoate + L-glutamate <-> L-leucine zwitterion + 2-oxoglutarate  (intracellular)
   Genes: lmo0978 or MetaCyc_LMO0978_MONOMER
   KEGG R01090